Steroid biosynthesis in Microcystis aeruginosa PCC 9432
Subsystem of Microcystis_aeruginosa_PCC_9432_net_KBase_model (jackmeersman/ComputationalBiologyResearch), a genome-scale metabolic model of Microcystis aeruginosa PCC 9432. It holds 5 reactions and 3 genes.
The model file names no subsystems; reactions are grouped by the subsystem or pathway that their identifiers have in BiGG, VMH, KEGG or MetaCyc, so a group may be only a fragment of its pathway.

1. rxn07312 (rxn07312_c0), EC 2.1.1.41
   S-Adenosyl-L-methionine + Cycloartenol <=> S-Adenosyl-homocysteine + H+ + 24-Methylenecycloartanol  (cytosol_0)
   Genes: kb|g.24951.CDS.4355

2. S-Adenosyl-L-methionine:zymosterol C-methyltransferase (rxn03063_c0), EC 2.1.1.41
   S-Adenosyl-L-methionine + Zymosterol <=> S-Adenosyl-homocysteine + H+ + Fecosterol  (cytosol_0)
   Genes: kb|g.24951.CDS.4355

3. Cholesterol:NAD+ delta7-oxidoreductase (rxn01058_c0), EC 1.3.1.21
   NAD + Cholesterol <=> NADH + H+ + Provitamin D3  (cytosol_0)
   Genes: kb|g.24951.CDS.1278

4. Cholesterol:NADP+ delta7-oxidoreductase (rxn01062_c0), EC 1.3.1.21
   NADP + Cholesterol <=> NADPH + H+ + Provitamin D3  (cytosol_0)
   Genes: kb|g.24951.CDS.1278

5. (S)-2,3-Epoxysqualene mutase (cyclizing, lanosterol-forming) (rxn02290_c0), EC 5.4.99.7
   Squalene 2,3-oxide <=> Lanosterol  (cytosol_0)
   Genes: kb|g.24951.CDS.2901